One subsystem of 1747.94 (emmamglass/PATHGENN), a genome-scale metabolic model of Cutibacterium acnes: 10 reactions and 13 genes.
The model file names no subsystems; reactions are grouped by the subsystem or pathway that their identifiers have in BiGG, VMH, KEGG or MetaCyc, so a group may be only a fragment of its pathway.
Gene identifiers with a prefix, such as pad:TIIST44_07380, appear to be sequence matches in KEGG and can belong to other species.

1. glycine oxidase, EC 1.4.3.19
   Glycine → Iminoglycine + 2 H+  (cytosol)
   Genes: pad:TIIST44_07380

2. Hydroxymethylpyrimidine Kinase (Phosphorylating), EC 2.7.1.49
   Toxopyrimidine + ATP ⇌ ADP + H+ + 4-Amino-5-phosphomethyl-2-methylpyrimidine  (cytosol)
   Genes: pac:PPA0110

3. Hydroxymethylpyrimidine Phosphokinase, EC 2.7.4.7
   4-Amino-5-phosphomethyl-2-methylpyrimidine + ATP ⇌ 4-Amino-2-methyl-5-diphosphomethylpyrimidine + ADP  (cytosol)
   Genes: pac:PPA0110

4. Tmp-Ppase, EC 2.5.1.3
   H+ + 4-Methyl-5--2-phosphoethyl-thiazole + 4-Amino-2-methyl-5-diphosphomethylpyrimidine ⇌ PPi + Thiamine phosphate  (cytosol)
   Genes: pad:TIIST44_10220 or pad:TIIST44_05205 or mett:CIT01_02140

5. ATP:thiamin-phosphate phosphotransferase, EC 2.7.4.16
   Thiamine phosphate + ATP → ADP + TPP  (cytosol)
   Genes: pad:TIIST44_07750

6. Thiamin Diphosphate Phosphohydrolase, EC 3.6.1.15
   H2O + TPP ⇌ Phosphate + H+ + Thiamine phosphate  (cytosol)
   Genes: psuu:Psuf_007680 or pac:PPA1269

7. Rxnqt-4191.D, EC 3.1.3.-, 3.1.3.100, 3.1.3.2
   H2O + Thiamine phosphate → Thiamin + Phosphate + H+  (cytosol)
   Genes: psuu:Psuf_007680 or pac:PPA1269 or llm:llmg_1854

8. 1-Deoxy-D-Xylulose-5-Phosphate Synthase, EC 2.2.1.7
   Pyruvate + H+ + Glyceraldehyde3-phosphate → 1-deoxy-D-xylulose5-phosphate + CO2  (cytosol)
   Genes: paw:PAZ_c11060

9. Hydroxyethylthiazole Kinase, EC 2.7.1.50
   4-Methyl-5--2-hydroxyethyl-thiazole + ATP ⇌ 4-Methyl-5--2-phosphoethyl-thiazole + ADP + H+  (cytosol)
   Genes: pac:PPA0885 or pra:PALO_10060

10. Thiamin Hydrolase, EC 3.5.99.2
   Toxopyrimidine + 4-Methyl-5--2-hydroxyethyl-thiazole → H2O + Thiamin  (cytosol)
   Genes: pad:TIIST44_00530

Genes: pad:TIIST44_07380, pac:PPA0110, paw:PAZ_c11060, pac:PPA0885, pra:PALO_10060, pad:TIIST44_07750, pad:TIIST44_10220, pad:TIIST44_05205, mett:CIT01_02140, psuu:Psuf_007680, pac:PPA1269, llm:llmg_1854, pad:TIIST44_00530

Subsystem: Thiamine metabolism